# Cardiolipin Biosynthesis CL(16:0/18:4(6Z,9Z,12Z,15Z)/18:4(6Z,9Z,12Z,15Z)/16:0) (SMP0281100)

Organism: Mus musculus
Category: Metabolite Pathway / Metabolic

## Summary
Cardiolipin (CL) is an important component of the inner mitochondrial membrane where it constitutes about 20% of the total lipid composition. It is essential for the optimal function of numerous enzymes that are involved in mitochondrial energy metabolism (Wikipedia). Cardiolipin biosynthesis occurs mainly in the mitochondria, but there also exists an alternative synthesis route for CDP-diacylglycerol that takes place in the endoplasmic reticulum. This second route may supplement this pathway. All membrane-localized enzymes are coloured dark green in the image. First, dihydroxyacetone phosphate (or glycerone phosphate) from glycolysis is used by the cytosolic enzyme glycerol-3-phosphate dehydrogenase [NAD(+)] to synthesize sn-glycerol 3-phosphate. Second, the mitochondrial outer membrane enzyme glycerol-3-phosphate acyltransferase esterifies an acyl-group to the sn-1 position of sn-glycerol 3-phosphate to form 1-acyl-sn-glycerol 3-phosphate (lysophosphatidic acid or LPA). Third, the enzyme 1-acyl-sn-glycerol-3-phosphate acyltransferase converts LPA into phosphatidic acid (PA or 1,2-diacyl-sn-glycerol 3-phosphate) by esterifying an acyl-group to the sn-2 position of the glycerol backbone. PA is then transferred to the inner mitochondrial membrane to continue cardiolipin synthesis. Fourth, magnesium-dependent phosphatidate cytidylyltransferase catalyzes the conversion of PA into CDP-diacylglycerol. Fifth, CDP-diacylglycerol--glycerol-3-phosphate 3-phosphatidyltransferase synthesizes phosphatidylglycerophosphate (PGP). Sixth, phosphatidylglycerophosphatase and protein-tyrosine phosphatase dephosphorylates PGP to form phosphatidylglycerol (PG). Last, cardiolipin synthase catalyzes the synthesis of cardiolipin by transferring a phosphatidyl group from a second CDP-diacylglycerol to PG. It requires a divalent metal cation cofactor.

## References
PMID 3027100, PMID 3755721, PMID 3015943, PMID 1721057, PMID 16682971, PMID 16141072